1659.4 (emmamglass/PATHGENN): Cysteine and methionine metabolism
Organism: Actinomyces israelii
23 reactions and 22 genes.
The model file names no subsystems; reactions are grouped by the subsystem or pathway that their identifiers have in BiGG, VMH, KEGG or MetaCyc, so a group may be only a fragment of its pathway.
Gene identifiers with a prefix, such as air:NCTC12972_00315, appear to be sequence matches in KEGG and can belong to other species.

1. (R)-2-hydroxyacid:NAD+ oxidoreductase (rxn04934_c), EC 1.1.1.272, 1.1.1.337
   NAD + (2R)-3-Sulfolactate <-> NADH + H+ + 3-Sulfopyruvate  (cytosol)
   Genes: air:NCTC12972_00315

2. L-Cysteate:2-oxoglutarate aminotransferase (rxn33740_c), EC 2.6.1.1
   L-Cysteate + 2-Oxoglutarate <-> L-Glutamate + 3-Sulfopyruvate  (cytosol)
   Genes: tim:GMBLW1_41210 or air:NCTC12972_01503

3. 3-Sulfino-L-Alanine:2-Oxoglutarate Aminotransferase (rxn33295_c), EC 2.6.1.1
   3-Sulfinoalanine + 2-Oxoglutarate <-> 3-Sulfinopyruvate + L-Glutamate  (cytosol)
   Genes: tim:GMBLW1_41210 or air:NCTC12972_01503

4. CGT (rxn34671_c), EC 2.6.1.1, 2.6.1.3
   Mercaptopyruvate + L-Glutamate <-> 2-Oxoglutarate + L-Cysteine  (cytosol)
   Genes: tim:GMBLW1_41210 or air:NCTC12972_01503

5. L-Cysteine Hydrogen-Sulfide-Lyase (Deaminating; Pyruvate-Forming) (rxn33352_c), EC 4.1.99.1, 4.4.1.1, 4.4.1.28
   H2O + L-Cysteine -> NH3 + Pyruvate + H+ + H2S  (cytosol)
   Genes: air:NCTC12972_00557 or tez:BKM78_06195

6. L-Cystine L-Cysteine-Lyase (Deaminating) (rxn01735_c), EC 4.4.1.1, 4.4.1.8
   L-Cystine + H2O <-> Thiocysteine + NH3 + Pyruvate  (cytosol)
   Genes: air:NCTC12972_00557 or tez:BKM78_06195

7. 3-Mercaptopyruvate:cyanide sulfurtransferase (rxn02229_c), EC 2.8.1.2
   Sulfite + Mercaptopyruvate <-> Pyruvate + H2S2O3  (cytosol)
   Genes: air:NCTC12972_00088

8. O-Acetyl-L-Homoserine:Hydrogen Sulfide S-(3-Amino-3-Carboxypropyl)Transferase (rxn35281_c), EC 2.5.1.49, 4.2.99.10
   H2S + O-Acetyl-L-homoserine -> Homocysteine + Acetate  (cytosol)
   Genes: air:NCTC12972_01550

9. 5-Methyltetrahydropteroyltriglutamate---Homocysteine S-Methyltransferase (rxn35284_c), EC 2.1.1.14
   5-Methyltetrahydropteroyltri-L-glutamate + Homocysteine -> L-Methionine + Tetrahydropteroyltri-L-glutamate  (cytosol)
   Genes: air:NCTC12972_01714 or gry:D7I44_01340

10. Methionine Adenosyltransferase (rxn28979_c), EC 2.5.1.6
   H2O + ATP + L-Methionine -> Phosphate + PPi + S-Adenosyl-L-methionine + H+  (cytosol)
   Genes: air:NCTC12972_00810

11. DNA (cytosine-5-)-methyltransferase (rxn35283_c), EC 2.1.1.37
   S-Adenosyl-L-methionine + DNA cytosine <-> S-Adenosyl-homocysteine + DNA 5-methylcytosine + H+  (cytosol)
   Genes: ana:all0934 or dsw:QR90_05065

12. S-Adenosyl-L-homocysteine homocysteinylribohydrolase (rxn00143_c), EC 3.2.2.9
   H2O + S-Adenosyl-homocysteine <-> S-Ribosylhomocysteine + Adenine  (cytosol)
   Genes: bfm:BP422_16595 or air:NCTC12972_01967

13. 5'-methylthioadenosine nucleosidase (rxn30734_c), EC 3.2.2.16, 3.2.2.9
   5-Methylthioadenosine + H2O <-> 5-Methylthio-D-ribose + Adenine  (cytosol)
   Genes: bfm:BP422_16595 or air:NCTC12972_01967

14. S-(5-deoxy-D-ribos-5-yl)-L-homocysteine homocysteine-lyase[(4S)-4,5-dihydroxypentan-2,3-dione-forming] (rxn14169_c), EC 4.4.1.21
   S-Ribosylhomocysteine -> N-(3-Oxododecanoyl)homoserine lactone + Homocysteine  (cytosol)
   Genes: air:NCTC12972_01972

15. Cysteine Synthase (rxn32343_c), EC 2.5.1.47, 2.5.1.65
   H2S + O-Acetyl-L-serine -> Acetate + L-Cysteine  (cytosol)
   Genes: air:NCTC12972_01221

16. L-Serine hydro-lyase (deaminating) (rxn00426_c), EC 4.3.1.17
   L-Serine <-> Dehydroalanine + H2O  (cytosol)
   Genes: air:NCTC12972_01982

17. Beta-cystathionase (rxn30634_c), EC 4.4.1.8
   (2R)-2-azaniumyl-4-{[(2R)-2-azaniumyl-2-carboxylatoethyl]sulfanyl}butanoate + H2O -> NH3 + Pyruvate + Homocysteine  (cytosol)
   Genes: air:NCTC12972_00557 or tez:BKM78_06195

18. Homoserine O-Succinyltransferase (rxn33981_c), EC 2.3.1.46
   L-Homoserine + Succinyl-CoA -> O-Succinyl-L-homoserine + CoA  (cytosol)
   Genes: air:NCTC12972_01551

19. Acetyl-CoA:L-homoserine O-acetyltransferase (rxn01303_c), EC 2.3.1.31
   Acetyl-CoA + L-Homoserine -> CoA + O-Acetyl-L-homoserine  (cytosol)
   Genes: air:NCTC12972_01551

20. Serine Acetyltransferase (rxn27109_c), EC 2.3.1.30
   Acetyl-CoA + L-Serine <-> CoA + O-Acetyl-L-serine  (cytosol)
   Genes: mpl:Mpal_1220 or air:NCTC12972_01222

21. 3-Mercaptolactate:NAD+ oxidoreductase (rxn02228_c), EC 1.1.1.27
   3-Mercaptolactate + NAD <-> NADH + H+ + Mercaptopyruvate  (cytosol)
   Genes: air:NCTC12972_00591

22. Putrescine Aminopropyltransferase (rxn28988_c), EC 2.5.1.16
   Putrescine + S-Adenosylmethioninamine <-> Spermidine + H+ + 5-Methylthioadenosine  (cytosol)
   Genes: pagr:E2H98_01860

23. S-Adenosylmethioninamine:Spermidine 3-Aminopropyltransferase (rxn34576_c), EC 2.5.1.16, 2.5.1.22
   Spermine + H+ + 5-Methylthioadenosine <-> Spermidine + S-Adenosylmethioninamine  (cytosol)
   Genes: pagr:E2H98_01860